iECO26_1355 (pascalaldo/bigg_models_data): Methylglyoxal Metabolism
Organism: an organism or community that the file does not name
9 reactions and 8 genes.
The model file names no subsystems; reactions are grouped by the subsystem or pathway that their identifiers have in BiGG, VMH, KEGG or MetaCyc, so a group may be only a fragment of its pathway.

- Aminoacetone + H2O + O2 -> Hydrogen peroxide + Methylglyoxal + Ammonium in the cytosol. Aminoacetone:oxygen oxidoreductase(deaminating)(flavin-containing) (EC 1.4.3.21, 1.4.3.4, 1.4.3.6), no gene assigned.
- H+ + Methylglyoxal + NADPH -> Acetol + NADP+ in the cytosol. aldose reductase (methylglyoxal) (EC 1.1.1, 1.1.1.-), encoded by ECO26_4117 or ECO26_0206 or ECO26_2548 or ECO26_4108.
- H2O + Methylglyoxal -> H+ + D-Lactate in the cytosol. glyoxalase III (EC 4.2.1.130), no gene assigned.
- H+ + Methylglyoxal + NADH -> D-Lactaldehyde + NAD+ in the cytosol. D-Lactaldehyde:NAD+ 1-oxidoreductase (EC 1.1.1.78, 1.1.1.79), encoded by ECO26_5062.
- H+ + D-Lactaldehyde + NADH <-> (R)-Propane-1,2-diol + NAD+ in the cytosol. lacaldehyde reductase (R-propane-1,2-diol forming) (EC 1.1.1.77), no gene assigned.
- H+ + Methylglyoxal + NADPH -> L-Lactaldehyde + NADP+ in the cytosol. L-Lactaldehyde:NADP+ 1-oxidoreductase (EC 1.1.1.283, 1.2.1.49), no gene assigned.
- Reduced glutathione + Methylglyoxal -> (R)-S-Lactoylglutathione in the cytosol. lactoylglutathione lyase (EC 4.4.1.5), encoded by ECO26_2380.
- H2O + (R)-S-Lactoylglutathione -> Reduced glutathione + H+ + D-Lactate in the cytosol. hydroxyacylglutathione hydrolase (EC 3.1.2.6), encoded by ECO26_0211.
- Dihydroxyacetone phosphate -> Methylglyoxal + Phosphate in the cytosol. methylglyoxal synthase (EC 4.2.3.3), encoded by ECO26_1090.